C_acetobutylicum (DriesClose/Validation-PaRMMoSaHN): fatty acid elongation -- saturated
Organism: an organism or community that the file does not name
62 reactions and 11 genes.

1. Dodecanoyl-[acyl-carrier protein]:malonyl-CoA C-acyltransferase(decarboxylating, oxoacyl- and enoyl-reducing), EC 1.3.1.9
   H+ + NADH + (2E)-Dodecenoyl-[acp] => NAD + Dodecanoyl-ACP  (cytosol)
   Genes: BCPNCO_02550 or BCPNCO_18240 or BCPNCO_18245
   KEGG R04724; MetaNetX MNXR109080

2. dodecanoyl-[acyl-carrier-protein]:malonyl-[acyl-carrier-protein] C-acyltransferase (decarboxylating), EC 2.3.1.179, 2.3.1.41
   H+ + Dodecanoyl-ACP + Malonyl-acyl-carrierprotein- => CO2 + 3-oxotetradecanoyl-acp + ACP  (cytosol)
   Genes: BCPNCO_10345 or BCPNCO_18235 or BCPNCO_18240 or BCPNCO_18245 or BCPNCO_18260 or BCPNCO_19560
   KEGG R04726; MetaNetX MNXR109082

3. (3R)-3-Hydroxytetradecanoyl-[acyl-carrier-protein]:NADP+ oxidoreductase, EC 2.3.1.85, 2.3.1.86
   NADP + HMA <=> H+ + NADPH + 3-oxotetradecanoyl-acp  (cytosol)
   Genes: BCPNCO_02035 or BCPNCO_13265 or BCPNCO_18240 or BCPNCO_18245
   KEGG R04566; MetaNetX MNXR94944

4. (3R)-3-Hydroxybutanoyl-[acyl-carrier-protein] hydro-lyase, EC 4.2.1.59, 4.2.1.58, 4.2.1.60, 4.2.1.61
   (R)-3-Hydroxybutanoyl-[acyl-carrier protein] => H2O + But-2-enoyl-[acyl-carrier protein]  (cytosol)
   Genes: BCPNCO_18225
   KEGG R04428; MetaNetX MNXR94886

5. Butyryl-[acyl-carrier protein]:malonyl-CoA C-acyltransferase(decarboxylating, oxoacyl- and enoyl-reducing), EC 1.3.1.9
   H+ + NADH + But-2-enoyl-[acyl-carrier protein] => NAD + Butyryl-ACP  (cytosol)
   Genes: BCPNCO_02550 or BCPNCO_18240 or BCPNCO_18245
   KEGG R04429; MetaNetX MNXR108883

6. butyryl-[acyl-carrier protein]:malonyl-[acyl-carrier-protein] C-acyltransferase (decarboxylating), EC 2.3.1.179, 2.3.1.41
   H+ + Butyryl-ACP + Malonyl-acyl-carrierprotein- => CO2 + 3-Oxohexanoyl-[acp] + ACP  (cytosol)
   Genes: BCPNCO_10345 or BCPNCO_18235 or BCPNCO_18240 or BCPNCO_18245 or BCPNCO_18260 or BCPNCO_19560
   KEGG R04952; MetaNetX MNXR109245

7. (3R)-3-Hydroxyhexanoyl-[acyl-carrier-protein]:NADP+ oxidoreductase, EC 2.3.1.85, 2.3.1.86
   NADP + D-3-Hydroxyhexanoyl-[acp] <=> H+ + NADPH + 3-Oxohexanoyl-[acp]  (cytosol)
   Genes: BCPNCO_02035 or BCPNCO_13265 or BCPNCO_18240 or BCPNCO_18245
   KEGG R04953; MetaNetX MNXR94952

8. 3-hydroxyacyl-[acyl-carrier-protein] dehydratase (n-C4:0), EC 4.2.1.59, 4.2.1.58, 4.2.1.60, 4.2.1.61
   (R)-3-Hydroxyacyl-[acyl-carrier protein] <=> H2O + But-2-enoyl-[acyl-carrier protein]  (cytosol)
   Genes: BCPNCO_18225

9. (3R)-3-Hydroxybutanoyl-[acyl-carrier-protein] hydro-lyase, EC 2.3.1.85, 2.3.1.86
   D-3-Hydroxyhexanoyl-[acp] <=> H2O + (2E)-Hexenoyl-[acp]  (cytosol)
   Genes: BCPNCO_18225 or BCPNCO_18240 or BCPNCO_18245
   KEGG R04954; MetaNetX MNXR94887

10. Hexanoyl-[acyl-carrier protein]:malonyl-CoA C-acyltransferase(decarboxylating, oxoacyl- and enoyl-reducing), EC 1.3.1.9
   H+ + NADH + (2E)-Hexenoyl-[acp] => NAD + Hexanoyl-ACP  (cytosol)
   Genes: BCPNCO_02550 or BCPNCO_18240 or BCPNCO_18245
   KEGG R04955; MetaNetX MNXR109246

11. hexanoyl-[acyl-carrier protein]:malonyl-[acyl-carrier-protein] C-acyltransferase (decarboxylating), EC 2.3.1.179, 2.3.1.41
   H+ + Hexanoyl-ACP + Malonyl-acyl-carrierprotein- => CO2 + 3-oxooctanoyl-acp + ACP  (cytosol)
   Genes: BCPNCO_10345 or BCPNCO_18235 or BCPNCO_18240 or BCPNCO_18245 or BCPNCO_18260 or BCPNCO_19560
   KEGG R04957; MetaNetX MNXR109248

12. (3R)-3-Hydroxyoctanoyl-[acyl-carrier-protein]:NADP+ oxidoreductase, EC 2.3.1.85, 2.3.1.86
   NADP + (R)-3-Hydroxyoctanoyl-[acyl-carrier protein] <=> H+ + NADPH + 3-oxooctanoyl-acp  (cytosol)
   Genes: BCPNCO_02035 or BCPNCO_13265 or BCPNCO_18240 or BCPNCO_18245
   KEGG R04536; MetaNetX MNXR94953

13. Hexanoyl-[acyl-carrier protein]:oxoacyl- and enoyl-reducing and thioester-hydrolysing), EC 2.3.1.86, 2.3.1.85
   H+ + NADPH + (2E)-Hexenoyl-[acp] => NADP + Hexanoyl-ACP  (cytosol)
   Genes: BCPNCO_18240 or BCPNCO_18250
   KEGG R04956; MetaNetX MNXR109247

14. (3R)-3-Hydroxypalmitoyl-[acyl-carrier-protein] hydro-lyase, EC 2.3.1.85, 2.3.1.86
   R-3-hydroxypalmitoyl-acyl-carrierprotein- <=> H2O + (2E)-Hexadecenoyl-[acp]  (cytosol)
   Genes: BCPNCO_18225 or BCPNCO_18240 or BCPNCO_18245
   KEGG R04544; MetaNetX MNXR94881

15. Hexadecanoyl-[acyl-carrier protein]:malonyl-CoA C-acyltransferase(decarboxylating, oxoacyl- and enoyl-reducing), EC 1.3.1.9
   H+ + NADH + (2E)-Hexadecenoyl-[acp] => NAD + hexadecanoyl-acp  (cytosol)
   Genes: BCPNCO_02550 or BCPNCO_18240 or BCPNCO_18245
   KEGG R04969; MetaNetX MNXR109258

16. trans hexadecenoyl-[acp] reductase, EC 1.3.1.9
   H+ + NADH + (2E)-Hexadecenoyl-[acp] => NAD + Palmitoyl-ACP  (cytosol)
   Genes: BCPNCO_02550

17. 3-oxoacyl-[acyl-carrier-protein] synthase (n-C18:0), EC 2.3.1.179, 2.3.1.41
   H+ + Malonyl-acyl-carrierprotein- + Palmitoyl-ACP => CO2 + ACP + 3-Oxooctadecanoyl-[acyl-carrier protein]  (cytosol)
   Genes: BCPNCO_10345 or BCPNCO_18235 or BCPNCO_19560

18. 3-oxoacyl-[acyl-carrier-protein] reductase (n-C18:0), EC 1.1.1.100
   H+ + NADPH + 3-Oxooctadecanoyl-[acyl-carrier protein] <=> NADP + R-3-Hydroxyoctadecanoyl-acyl-carrierprotein-  (cytosol)
   Genes: BCPNCO_02035 or BCPNCO_13265

19. 3-hydroxyacyl-[acyl-carrier-protein] dehydratase (n-C18:0), EC 4.2.1.59, 4.2.1.58, 4.2.1.60, 4.2.1.61
   R-3-Hydroxyoctadecanoyl-acyl-carrierprotein- => H2O + trans-octadec-2-enoyl-[acyl-carrier protein]  (cytosol)
   Genes: BCPNCO_18225
   KEGG R07764; MetaNetX MNXR94883

20. trans hexadecenoyl-[acp] reductase (NADPH, B-specific), EC 1.3.1.10, 1.3.1.104, 1.3.1.39
   H+ + NADPH + (2E)-Hexadecenoyl-[acp] <=> NADP + Palmitoyl-ACP  (cytosol)
   Genes: BCPNCO_18250

21. (3R)-3-Hydroxybutanoyl-[acyl-carrier-protein] hydro-lyase, EC 2.3.1.85, 2.3.1.86
   (R)-3-Hydroxyoctanoyl-[acyl-carrier protein] => H2O + (2E)-Octenoyl-[acp]  (cytosol)
   Genes: BCPNCO_18225 or BCPNCO_18240 or BCPNCO_18245
   KEGG R04537; MetaNetX MNXR94888

22. Octanoyl-[acyl-carrier protein]:malonyl-CoA C-acyltransferase(decarboxylating, oxoacyl- and enoyl-reducing), EC 1.3.1.9
   H+ + NADH + (2E)-Octenoyl-[acp] => NAD + Octanoyl-ACP  (cytosol)
   Genes: BCPNCO_02550 or BCPNCO_18240 or BCPNCO_18245
   KEGG R04958; MetaNetX MNXR109249

23. Octanoyl-[acyl-carrier protein]:malonyl-[acyl-carrier-protein] C-acyltransferase (decarboxylating), EC 2.3.1.179, 2.3.1.41
   H+ + Octanoyl-ACP + Malonyl-acyl-carrierprotein- => CO2 + 3-oxodecanoyl-acp + ACP  (cytosol)
   Genes: BCPNCO_10345 or BCPNCO_18235 or BCPNCO_18240 or BCPNCO_18245 or BCPNCO_18260 or BCPNCO_19560
   KEGG R04960; MetaNetX MNXR109251

24. (3R)-3-Hydroxydecanoyl-[acyl-carrier-protein]:NADP+ oxidoreductase, EC 2.3.1.85, 2.3.1.86
   H+ + NADPH + 3-oxodecanoyl-acp => NADP + (R)-3-Hydroxydecanoyl-[acyl-carrier protein]  (cytosol)
   Genes: BCPNCO_02035 or BCPNCO_13265 or BCPNCO_18240 or BCPNCO_18245
   KEGG R04534; MetaNetX MNXR94941

25. (3R)-3-Hydroxybutanoyl-[acyl-carrier-protein] hydro-lyase, EC 2.3.1.85, 2.3.1.86
   (R)-3-Hydroxydecanoyl-[acyl-carrier protein] <=> H2O + (2E)-Decenoyl-[acp]  (cytosol)
   Genes: BCPNCO_18225 or BCPNCO_18240 or BCPNCO_18245
   KEGG R04535; MetaNetX MNXR94876

26. Decanoyl-[acyl-carrier protein]:malonyl-CoA C-acyltransferase(decarboxylating, oxoacyl- and enoyl-reducing), EC 1.3.1.9
   H+ + NADH + (2E)-Decenoyl-[acp] => NAD + Decanoyl-ACP  (cytosol)
   Genes: BCPNCO_02550 or BCPNCO_18240 or BCPNCO_18245
   KEGG R04961; MetaNetX MNXR109252

27. Decanoyl-[acyl-carrier protein]:malonyl-[acyl-carrier-protein] C-acyltransferase (decarboxylating), EC 2.3.1.179, 2.3.1.41
   H+ + Decanoyl-ACP + Malonyl-acyl-carrierprotein- => CO2 + 3-oxododecanoyl-acp + ACP  (cytosol)
   Genes: BCPNCO_10345 or BCPNCO_18235 or BCPNCO_18240 or BCPNCO_18245 or BCPNCO_18260 or BCPNCO_19560
   KEGG R04963; MetaNetX MNXR109254

28. (3R)-3-Hydroxydodecanoyl-[acyl-carrier-protein]:NADP+ oxidoreductase, EC 2.3.1.85, 2.3.1.86
   NADP + D-3-Hydroxydodecanoyl-[acp] <=> H+ + NADPH + 3-oxododecanoyl-acp  (cytosol)
   Genes: BCPNCO_02035 or BCPNCO_13265 or BCPNCO_18240 or BCPNCO_18245
   KEGG R04964; MetaNetX MNXR94942

29. Octanoyl-[acyl-carrier protein]:malonyl-CoA C-acyltransferase(decarboxylating, oxoacyl- and enoyl-reducing and thioester-hydrolysing), EC 2.3.1.86, 2.3.1.85
   H+ + NADPH + (2E)-Octenoyl-[acp] => NADP + Octanoyl-ACP  (cytosol)
   Genes: BCPNCO_18240 or BCPNCO_18250
   KEGG R04959; MetaNetX MNXR109250

30. (3R)-3-Hydroxypalmitoyl-[acyl-carrier-protein] hydro-lyase, EC 2.3.1.85, 2.3.1.86
   HMA <=> H2O + (2E)-Tetradecenoyl-[acp]  (cytosol)
   Genes: BCPNCO_18225 or BCPNCO_18240 or BCPNCO_18245
   KEGG R04568; MetaNetX MNXR94879

31. Tetradecanoyl-[acyl-carrier protein]:malonyl-CoA C-acyltransferase(decarboxylating, oxoacyl- and enoyl-reducing), EC 1.3.1.9
   H+ + NADH + (2E)-Tetradecenoyl-[acp] => NAD + Myristoyl-ACP  (cytosol)
   Genes: BCPNCO_02550 or BCPNCO_18240 or BCPNCO_18245
   KEGG R04966; MetaNetX MNXR109255

32. Tetradecanoyl-[acyl-carrier protein]:malonyl-[acyl-carrier-protein] C-acyltransferase (decarboxylating), EC 2.3.1.179, 2.3.1.41
   H+ + Myristoyl-ACP + Malonyl-acyl-carrierprotein- => CO2 + 3-oxohexadecanoyl-acp + ACP  (cytosol)
   Genes: BCPNCO_10345 or BCPNCO_18235 or BCPNCO_18240 or BCPNCO_18245 or BCPNCO_18260 or BCPNCO_19560
   KEGG R04968; MetaNetX MNXR109257

33. (3R)-3-Hydroxypalmitoyl-[acyl-carrier-protein]:NADP+ oxidoreductase, EC 2.3.1.85, 2.3.1.86
   NADP + R-3-hydroxypalmitoyl-acyl-carrierprotein- <=> H+ + NADPH + 3-oxohexadecanoyl-acp  (cytosol)
   Genes: BCPNCO_02035 or BCPNCO_13265 or BCPNCO_18240 or BCPNCO_18245
   KEGG R04543; MetaNetX MNXR94946

34. (3R)-3-Hydroxybutanoyl-[acyl-carrier protein]:NADP+ oxidoreductase, EC 2.3.1.85, 2.3.1.86
   NADP + (R)-3-Hydroxybutanoyl-[acyl-carrier protein] <=> H+ + NADPH + Acetoacetyl-ACP  (cytosol)
   Genes: BCPNCO_02035 or BCPNCO_13265 or BCPNCO_18240 or BCPNCO_18245
   KEGG R04533; MetaNetX MNXR94951

35. Dodecanoyl-[acyl-carrier protein]: malonyl-CoA C-acyltransferase(decarboxylating, oxoacyl- and enoyl-reducing and thioester-hydrolysing), EC 2.3.1.86, 2.3.1.85
   H+ + NADPH + (2E)-Dodecenoyl-[acp] => NADP + Dodecanoyl-ACP  (cytosol)
   Genes: BCPNCO_18240 or BCPNCO_18250
   KEGG R04725; MetaNetX MNXR109081

36. acyl-[acyl-carrier-protein]:NAD+ oxidoreductase, EC 1.3.1.9
   H+ + NADH + trans-2,3-Dehydroacyl-[acyl-carrier protein] => NAD + Acyl-[acyl-carrier protein]  (cytosol)
   Genes: BCPNCO_02550
   KEGG R01403; MetaNetX MNXR106970

37. Acyl-[acyl-carrier protein]:NADP+ oxidoreductase (A-specific), EC 1.3.1.10, 1.3.1.104, 1.3.1.39
   H+ + NADPH + trans-2,3-Dehydroacyl-[acyl-carrier protein] => NADP + Acyl-[acyl-carrier protein]  (cytosol)
   Genes: BCPNCO_18250
   KEGG R01404; MetaNetX MNXR106971

38. (3R)-3-Hydroxypalmitoyl-[acyl-carrier protein] hydro-lyase, EC 4.2.1.59, 4.2.1.58, 4.2.1.60, 4.2.1.61
   R-3-hydroxypalmitoyl-acyl-carrierprotein- <=> H2O + 2-Hexadecenoyl-[acyl-carrier protein]  (cytosol)
   Genes: BCPNCO_18225

39. rxn07579, EC 1.3.1.9
   H+ + NADH + (2E)-Octadecenoyl-[acp] => NAD + Stearoyl-[acyl-carrier protein]  (cytosol)
   Genes: BCPNCO_02550
   KEGG R07765; MetaNetX MNXR111353

40. 3-oxoacyl-[acyl-carrier-protein] synthase (n-C12:1), EC 2.3.1.179, 2.3.1.41
   H+ + Malonyl-acyl-carrierprotein- + cis-dec-3-enoyl-[acyl-carrier protein] => CO2 + ACP + 3-oxo-cis-dodec-5-enoyl-[acyl-carrier protein]  (cytosol)
   Genes: BCPNCO_10345 or BCPNCO_18235 or BCPNCO_19560

41. 3-oxoacyl-[acyl-carrier-protein] reductase (n-C12:1), EC 1.1.1.100
   H+ + NADPH + 3-oxo-cis-dodec-5-enoyl-[acyl-carrier protein] <=> NADP + (R)-3-hydroxy-cis-dodec-5-enoyl-[acyl-carrier protein]  (cytosol)
   Genes: BCPNCO_02035 or BCPNCO_13265

42. 3-hydroxyacyl-[acyl-carrier-protein] dehydratase (n-C12:1), EC 4.2.1.59, 4.2.1.58, 4.2.1.60, 4.2.1.61
   (R)-3-hydroxy-cis-dodec-5-enoyl-[acyl-carrier protein] => H2O + trans-3-cis-5-dodecenoyl-[acyl-carrier protein]  (cytosol)
   Genes: BCPNCO_18225

43. enoyl-[acyl-carrier-protein] reductase (NADH) (n-C12:1), EC 1.3.1.9
   H+ + NADH + trans-3-cis-5-dodecenoyl-[acyl-carrier protein] <=> NAD + cis-dodec-5-enoyl-[acyl-carrier protein]  (cytosol)
   Genes: BCPNCO_02550

44. 3-oxoacyl-[acyl-carrier-protein] synthase (n-C14:1), EC 2.3.1.179, 2.3.1.41
   H+ + Malonyl-acyl-carrierprotein- + cis-dodec-5-enoyl-[acyl-carrier protein] => CO2 + ACP + 3-oxo-cis-myristol-7-eoyl-[acyl-carrier protein]  (cytosol)
   Genes: BCPNCO_10345 or BCPNCO_18235 or BCPNCO_19560

45. 3-oxoacyl-[acyl-carrier-protein] reductase (n-C14:1), EC 1.1.1.100
   H+ + NADPH + 3-oxo-cis-myristol-7-eoyl-[acyl-carrier protein] <=> NADP + (R)-3-hydroxy-cis-myristol-7-eoyl-[acyl-carrier protein]  (cytosol)
   Genes: BCPNCO_02035 or BCPNCO_13265

46. 3-hydroxyacyl-[acyl-carrier-protein] dehydratase (n-C14:1), EC 4.2.1.59, 4.2.1.58, 4.2.1.60, 4.2.1.61
   (R)-3-hydroxy-cis-myristol-7-eoyl-[acyl-carrier protein] => H2O + trans-3-cis-7-myristoleoyl-[acyl-carrier protein]  (cytosol)
   Genes: BCPNCO_18225

47. enoyl-[acyl-carrier-protein] reductase (NADH) (n-C14:1), EC 1.3.1.9
   H+ + NADH + trans-3-cis-7-myristoleoyl-[acyl-carrier protein] <=> NAD + Tetradecenoyl-ACP  (cytosol)
   Genes: BCPNCO_02550

48. 3-oxoacyl-[acyl-carrier-protein] synthase (n-C16:1), EC 2.3.1.179, 2.3.1.41
   H+ + Malonyl-acyl-carrierprotein- + Tetradecenoyl-ACP => CO2 + ACP + 3-oxo-cis-palm-9-eoyl-[acyl-carrier protein]  (cytosol)
   Genes: BCPNCO_10345 or BCPNCO_18235 or BCPNCO_19560

49. 3-oxoacyl-[acyl-carrier-protein] reductase (n-C16:1), EC 1.1.1.100
   H+ + NADPH + 3-oxo-cis-palm-9-eoyl-[acyl-carrier protein] <=> NADP + (R)-3-hydroxy-cis-palm-9-eoyl-[acyl-carrier protein]  (cytosol)
   Genes: BCPNCO_02035 or BCPNCO_13265

50. 3-hydroxyacyl-[acyl-carrier-protein] dehydratase (n-C16:1), EC 4.2.1.59, 4.2.1.58, 4.2.1.60, 4.2.1.61
   (R)-3-hydroxy-cis-palm-9-eoyl-[acyl-carrier protein] => H2O + trans-3-cis-9-palmitoleoyl-[acyl-carrier protein]  (cytosol)
   Genes: BCPNCO_18225

51. enoyl-[acyl-carrier-protein] reductase (NADH) (n-C16:1), EC 1.3.1.9
   H+ + NADH + trans-3-cis-9-palmitoleoyl-[acyl-carrier protein] <=> NAD + Hexadecenoyl-ACP  (cytosol)
   Genes: BCPNCO_02550

52. 3-oxoacyl-[acyl-carrier-protein] synthase (n-C18:1), EC 2.3.1.179, 2.3.1.41
   H+ + Malonyl-acyl-carrierprotein- + Hexadecenoyl-ACP => CO2 + ACP + 3-oxo-cis-vacc-11-enoyl-[acyl-carrier protein]  (cytosol)
   Genes: BCPNCO_10345 or BCPNCO_18235 or BCPNCO_19560

53. 3-oxoacyl-[acyl-carrier-protein] reductase (n-C18:1), EC 1.1.1.100
   H+ + NADPH + 3-oxo-cis-vacc-11-enoyl-[acyl-carrier protein] <=> NADP + (R)-3-hydroxy-cis-vacc-11-enoyl-[acyl-carrier protein]  (cytosol)
   Genes: BCPNCO_02035 or BCPNCO_13265

54. 3-hydroxyacyl-[acyl-carrier-protein] dehydratase (n-C18:1), EC 4.2.1.59, 4.2.1.58, 4.2.1.60, 4.2.1.61
   (R)-3-hydroxy-cis-vacc-11-enoyl-[acyl-carrier protein] => H2O + trans-3-cis-11-vacceoyl-[acyl-carrier protein]  (cytosol)
   Genes: BCPNCO_18225

55. enoyl-[acyl-carrier-protein] reductase (NADH) (n-C18:1), EC 1.3.1.9
   H+ + NADH + trans-3-cis-11-vacceoyl-[acyl-carrier protein] <=> NAD + Octadecenoyl-ACP  (cytosol)
   Genes: BCPNCO_02550

56. b-ketoacyl synthetase (Iso-C14:0), EC 2.3.1.179, 2.3.1.41
   12 H+ + 8 NADPH + 4 Malonyl-acyl-carrierprotein- + Iso-C6:0 ACP => 4 H2O + 4 CO2 + 8 NADP + 4 ACP + Iso-C14:0 ACP  (cytosol)
   Genes: BCPNCO_10345 or BCPNCO_18235 or BCPNCO_19560

57. b-ketoacyl synthetase (Iso-C15:0), EC 2.3.1.179, 2.3.1.41
   12 H+ + 8 NADPH + 4 Malonyl-acyl-carrierprotein- + Iso-C7:0 ACP => 4 H2O + 4 CO2 + 8 NADP + 4 ACP + iso-C15:0 ACP  (cytosol)
   Genes: BCPNCO_10345 or BCPNCO_18235 or BCPNCO_19560

58. b-ketoacyl synthetase (C15:0), EC 2.3.1.179, 2.3.1.41
   15 H+ + 10 NADPH + 5 Malonyl-acyl-carrierprotein- + Fatty Acid (n-C5:0 ACP) => 5 H2O + 5 CO2 + 10 NADP + 5 ACP + pentadecanoyl-ACP (n-C15:0ACP)  (cytosol)
   Genes: BCPNCO_10345 or BCPNCO_18235 or BCPNCO_19560

59. b-ketoacyl synthetase (Iso-C16:0), EC 2.3.1.179, 2.3.1.41
   15 H+ + 10 NADPH + 5 Malonyl-acyl-carrierprotein- + Iso-C6:0 ACP => 5 H2O + 5 CO2 + 10 NADP + 5 ACP + Iso-C16:0 ACP  (cytosol)
   Genes: BCPNCO_10345 or BCPNCO_18235 or BCPNCO_19560

60. b-ketoacyl synthetase (C17:0), EC 2.3.1.179, 2.3.1.41
   18 H+ + 12 NADPH + 6 Malonyl-acyl-carrierprotein- + Fatty Acid (n-C5:0 ACP) => 6 H2O + 6 CO2 + 12 NADP + 6 ACP + heptadecanoyl-ACP (n-C17:0ACP)  (cytosol)
   Genes: BCPNCO_10345 or BCPNCO_18235 or BCPNCO_19560

61. MALONYL-ACPDECARBOX-RXN, EC 2.3.1.179, 2.3.1.41
   H+ + Malonyl-acyl-carrierprotein- => CO2 + Acetyl-ACP  (cytosol)
   Genes: BCPNCO_10345 or BCPNCO_18235 or BCPNCO_19560

62. Acyl-[acyl-carrier-protein]:malonyl-[acyl-carrier-protein] C-acyltransferase (decarboxylating), EC 2.3.1.179, 2.3.1.41
   H+ + Malonyl-acyl-carrierprotein- + Acetyl-ACP => CO2 + Acetoacetyl-ACP + ACP  (cytosol)
   Genes: BCPNCO_10345 or BCPNCO_18235 or BCPNCO_18240 or BCPNCO_18245 or BCPNCO_18260 or BCPNCO_19560
   KEGG R04355; MetaNetX MNXR100912